AGORA2 Enterococcus faecalis UAA902: Phenylalanine metabolism
Organism: Enterococcus faecalis UAA902
11 reactions and 13 genes.

- D-Erythrose 4-phosphate + H2O + Phosphoenolpyruvate → 2-Dehydro-3-deoxy-D-arabino-heptonate 7-phosphate + phosphate in the cytosol. 3-deoxy-D-arabino-heptulosonate 7-phosphate synthetase (EC 4.1.2.15), encoded by unknown genes and SCG_RS10745.
- 2-Dehydro-3-deoxy-D-arabino-heptonate 7-phosphate → 3-Dehydroquinate + phosphate in the cytosol. 3-dehydroquinate synthase (EC 4.2.3.4), encoded by SCG_RS10750.
- 3-Dehydroquinate → 3-Dehydroshikimate + H2O in the cytosol. 3-dehydroquinate dehydratase, irreversible (EC 4.2.1.10), encoded by SCG_RS11540.
- 3-Dehydroshikimate + H+ + NADPH ⇌ NADP+ + Shikimate in the cytosol. shikimate dehydrogenase (EC 1.1.1.25), encoded by SCG_RS10740.
- ATP + Shikimate → ADP + H+ + Shikimate 5-phosphate in the cytosol. shikimate kinase (EC 2.7.1.71), encoded by 1157371.3.1465_1.peg.
- Phosphoenolpyruvate + Shikimate 5-phosphate ⇌ 5-O-(1-Carboxyvinyl)-3-phosphoshikimate + phosphate in the cytosol. 3-phosphoshikimate 1-carboxyvinyltransferase (EC 2.5.1.19), encoded by 1157371.3.1464.peg.
- 5-O-(1-Carboxyvinyl)-3-phosphoshikimate → chorismate + phosphate in the cytosol. chorismate synthase (EC 4.2.3.5), encoded by 1157371.3.1462.peg.
- chorismate → Prephenate in the cytosol. chorismate mutase (EC 5.4.99.5), encoded by 1157371.3.259_10.peg.
- L-Arogenate + Oxaloacetate ⇌ L-aspartate + Prephenate in the cytosol. L-arogenate:2-oxoglutarate aminotransferase (EC 2.6.1.57), encoded by 1157371.3.1594_18.peg or 1157371.3.169_21.peg or 1157371.3.1973_21.peg or 1157371.3.679_21.peg.
- H+ + Prephenate → CO2 + H2O + keto-phenylpyruvate in the cytosol. prephenate dehydratase (EC 4.2.1.51), encoded by 1157371.3.1466_13.peg.
- 2-Oxoglutarate + L-phenylalanine ⇌ L-glutamate + keto-phenylpyruvate in the cytosol. Phenylalanine Transaminase (EC 2.6.1.1, 2.6.1.42, 2.6.1.5, 2.6.1.57, 2.6.1.58, 2.6.1.9), encoded by 1157371.3.1594_18.peg or 1157371.3.169_21.peg or 1157371.3.1973_21.peg or 1157371.3.679_21.peg.